One subsystem of AGORA2 Acinetobacter baumannii 53264, a genome-scale metabolic model of Acinetobacter baumannii 53264, version 2.01: 13 reactions and 13 genes.

1. 3,4-Dihydroxy-2-butanone-4-phosphate synthase, EC 4.1.99.12
   D-ribulose 5-phosphate(2-) => 3,4-dihydroxy-2-butanone 4-phosphate + Formate + proton  (cytosol)
   Genes: 1216295.3."3518_6.peg or 1216295.3.806_6".peg

2. riboflavin synthase, EC 2.5.1.9
   4-(1-D-Ribitylamino)-5-aminouracil + 3,4-dihydroxy-2-butanone 4-phosphate => 6,7-Dimethyl-8-(1-D-ribityl)lumazine + 2 Water + hydrogenphosphate  (cytosol)
   Genes: 1216295.3.3519_8.peg

3. riboflavin synthase, EC 2.5.1.9
   2 6,7-Dimethyl-8-(1-D-ribityl)lumazine => 4-(1-D-Ribitylamino)-5-aminouracil + Riboflavin  (cytosol)
   Genes: 1216295.3.266_10.peg

4. Riboflavin Kinase, EC 2.7.1.26
   ATP + Riboflavin => ADP + FMN + proton  (cytosol)
   Genes: 1216295.3.55_17_19.peg

5. FMN Adenylyltransferase, EC 2.7.7.2
   ATP + FMN + proton => Flavin adenine dinucleotide oxidized + Diphosphate  (cytosol)
   Genes: 1216295.3.55_17_19.peg

6. FMN reductase, EC 1.5.1.29
   FMN + proton + Nicotinamide adenine dinucleotide - reduced => Reduced FMN + Nicotinamide adenine dinucleotide  (cytosol)
   Genes: B495_RS0117630

7. diaminohydroxyphosphoribosylaminopryrimidine deaminase (25drapp), EC 3.5.4.26
   2,5-Diamino-6-(ribosylamino)-4-(3H)-pyrimidinone 5-phosphate + Water + proton => 5-Amino-6-(5-phosphoribosylamino)uracil + Ammonium  (cytosol)
   Genes: 1216295.3.264_2_5.peg

8. 5-amino-6-(5-phosphoribosylamino)uracil reductase, EC 1.1.1.193
   5-Amino-6-(5-phosphoribosylamino)uracil + proton + Nicotinamide adenine dinucleotide phosphate - reduced => 5-Amino-6-(5-phosphoribitylamino)uracil + Nicotinamide adenine dinucleotide phosphate  (cytosol)
   Genes: 1216295.3.264_2_5.peg

9. pyrimidine phosphatase, EC 3.1.3.-
   5-Amino-6-(5-phosphoribitylamino)uracil + Water => 4-(1-D-Ribitylamino)-5-aminouracil + hydrogenphosphate  (cytosol)

10. GTP cyclohydrolase II, EC 3.5.4.25
   GTP + 3 Water => 2,5-Diamino-6-hydroxy-4-(5-phosphoribosylamino)-pyrimidine + Formate + 2 proton + Diphosphate  (cytosol)
   Genes: 1216295.3."3233.peg or 1216295.3.3518_6".peg

11. diaminohydroxyphosphoribosylaminopyrimidine deaminase, EC 3.5.4.26
   2,5-Diamino-6-hydroxy-4-(5-phosphoribosylamino)-pyrimidine + Water + proton => 5-Amino-6-(5-phosphoribosylamino)uracil + Ammonium  (cytosol)
   Genes: B495_RS0101400 and B495_RS0101400

12. GTP diphosphokinase, EC 2.7.6.5
   ATP + GTP => AMP + Guanosine 3-diphosphate 5-triphosphate + proton  (cytosol)
   Genes: B495_RS0103160 or B495_RS0116950

13. 5-Nucleotidase (dTMP), EC 3.1.3.35, 3.1.3.5, 3.1.3.89
   Water + NMN => hydrogenphosphate + N-Ribosylnicotinamide  (cytosol)
   Genes: B495_RS0109195

Subsystem: Vitamin B2 metabolism